# Cardiolipin Biosynthesis CL(i-14:0/i-17:0/a-17:0/i-19:0) (SMP0063331, PW064290)

Organism: Homo sapiens
Category: Disease

## Steps
1. NADH + Dihydroxyacetone phosphate + Hydrogen Ion => NAD + Glycerol 3-phosphate; catalyst: Glycerol-3-phosphate dehydrogenase [NAD(+)], cytoplasmic (GPD1)
2. Isotetradecanoyl-CoA + Glycerol 3-phosphate => Coenzyme A + LPA(i-14:0/0:0); catalyst: Glycerol-3-phosphate acyltransferase 1, mitochondrial (GPAM)
3. LPA(i-14:0/0:0) + Isoheptadecanoyl-CoA => Coenzyme A + PA(i-14:0/i-17:0); catalyst: 1-acyl-sn-glycerol-3-phosphate acyltransferase epsilon (AGPAT5)
4. Cytidine triphosphate + PA(i-14:0/i-17:0) => CDP-DG(i-14:0/i-17:0) + Pyrophosphate; catalyst: Phosphatidate cytidylyltransferase 2 (CDS2); EC 2.7.7.41
5. CDP-DG(i-14:0/i-17:0) + Glycerol 3-phosphate => Cytidine monophosphate + PGP(i-14:0/i-17:0); catalyst: CDP-diacylglycerol--glycerol-3-phosphate 3-phosphatidyltransferase, mitochondrial (PGS1); EC 2.7.8.5
6. PGP(i-14:0/i-17:0) + Water => PG(i-14:0/i-17:0) + Phosphate; catalyst: Phosphatidylglycerophosphatase and protein-tyrosine phosphatase 1 (PTPMT1)
7. CDP-DG(a-17:0/i-19:0) + PG(i-14:0/i-17:0) => Cytidine monophosphate + CL(i-14:0/i-17:0/a-17:0/i-19:0); catalyst: Cardiolipin synthase (CRLS1)

## Linked pathways
Glycolysis via Dihydroxyacetone phosphate

## Proteins
Phosphatidate cytidylyltransferase 2 (CDS2, O95674); Cardiolipin synthase (CRLS1, Q9UJA2); CDP-diacylglycerol--glycerol-3-phosphate 3-phosphatidyltransferase, mitochondrial (PGS1, Q32NB8); Glycerol-3-phosphate acyltransferase 1, mitochondrial (GPAM, Q9HCL2); Glycerol-3-phosphate dehydrogenase [NAD(+)], cytoplasmic (GPD1, P21695); Phosphatidylglycerophosphatase and protein-tyrosine phosphatase 1 (PTPMT1, Q8WUK0); 1-acyl-sn-glycerol-3-phosphate acyltransferase epsilon (AGPAT5, Q9NUQ2)

## Metabolites
CDP-DG(a-17:0/i-19:0); CDP-DG(i-14:0/i-17:0); CL(i-14:0/i-17:0/a-17:0/i-19:0); Coenzyme A; Cytidine monophosphate; Cytidine triphosphate; Dihydroxyacetone phosphate; Glycerol 3-phosphate; Hydrogen Ion; Isoheptadecanoyl-CoA; Isotetradecanoyl-CoA; LPA(i-14:0/0:0); NAD; NADH; PA(i-14:0/i-17:0); PG(i-14:0/i-17:0); PGP(i-14:0/i-17:0); Phosphate; Pyrophosphate; Water

## Summary
Cardiolipin (CL) is an important component of the inner mitochondrial membrane where it constitutes about 20% of the total lipid composition. It is essential for the optimal function of numerous enzymes that are involved in mitochondrial energy metabolism. (Wikipedia) Cardiolipin biosynthesis occurs mainly in the mitochondria, but there also exists an alternative synthesis route for CDP-diacylglycerol that takes place in the endoplasmic reticulum. This second route may supplement this pathway. All membrane-localized enzymes are coloured dark green in the image. First, dihydroxyacetone phosphate (or glycerone phosphate) from glycolysis is used by the cytosolic enzyme glycerol-3-phosphate dehydrogenase [NAD(+)] to synthesize sn-glycerol 3-phosphate. Second, the mitochondrial outer membrane enzyme glycerol-3-phosphate acyltransferase esterifies an acyl-group to the sn-1 position of sn-glycerol 3-phosphate to form 1-acyl-sn-glycerol 3-phosphate (lysophosphatidic acid or LPA). Third, the enzyme 1-acyl-sn-glycerol-3-phosphate acyltransferase converts LPA into phosphatidic acid (PA or 1,2-diacyl-sn-glycerol 3-phosphate) by esterifying an acyl-group to the sn-2 position of the glycerol backbone. PA is then transferred to the inner mitochondrial membrane to continue cardiolipin synthesis. Fourth, magnesium-dependent phosphatidate cytidylyltransferase catalyzes the conversion of PA into CDP-diacylglycerol. Fifth, CDP-diacylglycerol--glycerol-3-phosphate 3-phosphatidyltransferase synthesizes phosphatidylglycerophosphate (PGP). Sixth, phosphatidylglycerophosphatase and protein-tyrosine phosphatase dephosphorylates PGP to form phosphatidylglycerol (PG). Last, cardiolipin synthase catalyzes the synthesis of cardiolipin by transferring a phosphatidyl group from a second CDP-diacylglycerol to PG. It requires a divalent metal cation cofactor. Newly synthesized cardiolipins undergo remodeling, a process carried out by the enzyme tafazzin. A mutated tafazzin gene disrupts this post-synthetic remodeling and causes Barth syndrome (BTHS), an X-linked human disease (PMID: 16973164). BTHS patients seem to lack acyl specificity and consequently, many potential cardiolipin species can exist (PMID: 16226238).

## References
PMID 16678169, PMID 21173190, PMID 22409430, PMID 18238778, PMID 16460752, PMID 24549054, PMID 7772607, PMID 14702039, PMID 17974005